Reactions with no subsystem in Escherichia coli KTE187
Subsystem of AGORA2 Escherichia coli KTE187, a genome-scale metabolic model of Escherichia coli KTE187, version 2.01. It holds 39 reactions and 18 genes.

reaction | equation | compartment | EC | gene rule | PMID
ATPS4pp: ATP synthase (four protons for one ATP), periplasmatic | ADP [cytosol] + 4 H+ [periplasm] + phosphate [cytosol] => ATP [cytosol] + H2O [cytosol] + 3 H+ [cytosol] | several | - | - | -
CYTBDpp: cytochrome oxidase bd (ubiquinol-8: 2 protons), periplasmatic | 2 H+ [cytosol] + 0.5 O2 [cytosol] + Ubiquinol-8 [cytosol] => H2O [cytosol] + 2 H+ [periplasm] + Ubiquinone-8 [cytosol] | several | - | - | -
FDH2pp: formate dehydrogenase (quinone-8: 2 protons), periplasmatic | Formate [cytosol] + 3 H+ [cytosol] + Ubiquinone-8 [cytosol] => CO2 [cytosol] + 2 H+ [periplasm] + Ubiquinol-8 [cytosol] | several | - | - | -
FDMO: FMNH2-dependent monooxygenase | Reduced FMN + Isethionic acid + O2 => FMN + glycolaldehyde + H2O + H+ + Sulfite | cytosol | 1.14.14.5 | A13K_RS16260 or WP_000055976.1 | -
FDMO2: FMNH2-dependent monooxygenase (methanesulfonate) | Reduced FMN + methanesulfonate + O2 => formaldehyde + FMN + H2O + H+ + Sulfite | cytosol | 1.14.14.34, 1.14.14.5, 1.14.14. | A13K_RS16260 or WP_000055976.1 | -
FDMO3: FMNH2-dependent monooxygenase (ethanesulfonate) | ethanesulfonate + Reduced FMN + O2 => Acetaldehyde + FMN + H2O + H+ + Sulfite | cytosol | - | WP_000055976.1 or A13K_RS16260 | -
FDMO4: FMNH2-dependent monooxygenase (butanesulfonate) | butanesulfonate + Reduced FMN + O2 => Butanal + FMN + H2O + H+ + Sulfite | cytosol | 1.14.14.5 | A13K_RS16260 or WP_000055976.1 | -
FDMO5: FMN-dependent monooxygenase (hexanesulfonate) | Reduced FMN + hexanesulfonate + O2 => FMN + H2O + H+ + hexanal + Sulfite | cytosol | - | WP_000055976.1 or A13K_RS16260 | -
FDMO6: FMNH2-dependent monooxygenase (sulfoacetate) | Reduced FMN + O2 + sulfoacetate => FMN + glyoxylate + H2O + H+ + Sulfite | cytosol | - | WP_000055976.1 or A13K_RS16260 | -
FE2DH: Fe2 NAD oxidoreductase | 2 Fe2+ + H+ + NAD+ <=> 2 Fe3+ + NADH | cytosol | - | A13K_RS16850 | -
bio1 | 0.0030965 10-Formyltetrahydrofolate + 0.0030965 2-Demethylmenaquinone 8 + 0.0030965 5-Methyltetrahydrofolate + 0.0030965 acyl carrier protein + 0.025011 Peptidoglycan polymer (n subunits) + 0.0030965 Adenosylcobalamin + 0.42793 L-alanine + 0.0030965 S-Adenosyl-L-methionine + 0.2467 L-arginine + 0.20083 L-asparagine + 0.20083 L-aspartate + 40.1102 ATP + 0.0030965 calcium(2+) + 0.0030965 Chloride + 0.010648 cardiolipin (tetraoctadecanoyl, n-C18:0) + 0.010648 cardiolipin (14-methyl-hexadecanoyl, anteiso-C17) + 0.010648 cardiolipin (15-methyl-hexadecanoyl, iso-C17) + 0.0030965 CoA + 0.0030965 Co2+ + 0.025011 core oligosaccharide lipid A + 0.084104 CTP + 0.0030965 Cu2+ + 0.076147 L-cysteine + 0.015668 dATP + 0.016373 dCTP + 0.016373 dGTP + DNA replication + 0.02504 dTDP-L-rhamnose + 0.015668 dTTP + 0.0030965 FAD + 0.0030965 Fe2+ + 0.0030965 Fe3+ + 0.21909 L-glutamine + 0.21909 L-glutamate + 0.50987 Glycine + 0.0030965 Reduced glutathione + 0.13541 GTP + 35.5403 H2O + 0.079264 L-histidine + 0.2418 L-isoleucine + 0.0030965 potassium + 0.02504 KDO(2)-lipid IV(A) with laurate + 0.37539 L-leucine + 0.28544 L-lysine + 0.1278 L-methionine + 0.0030965 magnesium + 0.0030965 Mn2+ + 0.0030965 Menaquinone 8 + 0.0030965 NAD+ + 0.0030965 NADP+ + 0.010648 phosphatidylethanolamine (dioctadecanoyl, n-C18:0) + 0.010648 Phosphatidylethanolamine (14-methyl-hexadecanoyl, anteiso-C17) + 0.010648 Phosphatidylethanolamine (15-methyl-hexadecanoyl, iso-C17) + 0.010648 Phosphatidylglycerol (dioctadecanoyl, n-C18:0) + 0.010648 Phosphatidylglycerol (14-methyl-hexadecanoyl, anteiso-C17) + 0.010648 Phosphatidylglycerol (15-methyl-hexadecanoyl, iso-C17) + 0.15452 L-phenylalanine + 0.0030965 Protoheme + 0.18435 L-proline + Protein biosynthesis + 0.0030965 Putrescine + 0.0030965 Pyridoxal 5-phosphate + 0.0030965 Ubiquinone-8 + 0.0030965 Riboflavin + RNA transcription + 0.17946 L-serine + 0.0030965 Siroheme + 0.0030965 sulfate + 0.0030965 Spermidine + 0.0030965 5,6,7,8-Tetrahydrofolate + 0.0030965 Thiamine diphosphate + 0.21107 L-threonine + 0.047202 L-tryptophan + 0.12068 L-tyrosine + 0.025011 Undecaprenyl diphosphate + 0.090832 UTP + 0.35223 L-valine + 0.0030965 Zinc => 0.025011 Peptidoglycan polymer (n-1 subunits) + 40 ADP + 0.0030965 apoprotein + Produced biomass + 0.0030965 Cobinamide + 0.0030965 5,6-Dimethylbenzimidazole + 40 H+ + 39.9969 phosphate + 0.4846 Diphosphate | cytosol | - | - | -
FLVRx: flavin reductase (NAD) | H+ + NADH + Riboflavin => NAD+ + Reduced riboflavin | cytosol | 1.5.1.36, 1.5.1.41 | A13K_RS17980 | -
FRDO: frdo | Reduced ferredoxin + NADP+ => Oxidized ferredoxin + H+ + NADPH | cytosol | 1.18.1.2 | A13K_RS00330 or WP_000796345.1 | -
HYD4: hydrogen:ferredoxin oxidoreductase | Reduced ferredoxin => Oxidized ferredoxin + Hydrogen | cytosol | 1.12.7.2 | - | -
HYD1pp: hydrogenase (ubiquinone-8: 2 protons), periplasmatic | Hydrogen [cytosol] + 2 H+ [cytosol] + Ubiquinone-8 [cytosol] => 2 H+ [periplasm] + Ubiquinol-8 [cytosol] | several | - | - | -
HYD2pp: Hydrogenase (menaquinone8: 2 protons), periplasmatic | Hydrogen [cytosol] + 2 H+ [cytosol] + Menaquinone 8 [cytosol] => 2 H+ [periplasm] + Menaquinol 8 [cytosol] | several | - | - | -
CYOmqpp: Cytochrome oxidase, proton pump (Menaquinol), periplasmatic | 4 H+ [cytosol] + Menaquinol 8 [cytosol] + 0.5 O2 [cytosol] => H2O [cytosol] + 4 H+ [periplasm] + Menaquinone 8 [cytosol] | several | - | - | -
NADH10: NADH dehydrogenase (menaquinone-8 & 0 protons) | H+ + Menaquinone 8 + NADH => Menaquinol 8 + NAD+ | cytosol | 1.6.5.3 | A13K_RS15055 or WP_001295966.1 | -
CYTBD2pp: cytochrome oxidase bd (menaquinol-8: 2 protons), periplasmatic | 2 H+ [cytosol] + Menaquinol 8 [cytosol] + 0.5 O2 [cytosol] => H2O [cytosol] + 2 H+ [periplasm] + Menaquinone 8 [cytosol] | several | - | - | -
DMSOR1: Dimethyl sulfoxide reductase (Menaquinol 8) | Dimethyl sulfoxide + Menaquinol 8 => Dimethyl sulfide + H2O + Menaquinone 8 | cytosol | 1.8.5.3 | A13K_RS16445 and A13K_RS16435 and A13K_RS16440 | -
DMSORmqpp: Dimethyl sulfoxide reductase (Menaquinol), periplasmatic | Dimethyl sulfoxide [periplasm] + Menaquinol 8 [cytosol] => Dimethyl sulfide [periplasm] + H2O [periplasm] + Menaquinone 8 [cytosol] | several | - | - | -
NO2rPmqpp: Ammonia-forming cytochrome c nitrite reductase, periplasmic (Menaquinol), periplasmatic | 2 H+ [periplasm] + 3 Menaquinol 8 [cytosol] + Nitrite [periplasm] => 2 H2O [periplasm] + 3 Menaquinone 8 [cytosol] + Ammonium [periplasm] | several | - | - | -
NO3R2pp: Nitrate reductase (Menaquinol-8), periplasmatic | 2 H+ [cytosol] + Menaquinol 8 [cytosol] + Nitrate [cytosol] => H2O [cytosol] + 2 H+ [periplasm] + Menaquinone 8 [cytosol] + Nitrite [cytosol] | several | - | - | -
NTRIR5: Cytochrome c nitrite reductase | 6 Ferricytochrome c + 2 H2O + Ammonium <=> 6 Ferrocytochrome C + 8 H+ + Nitrite | cytosol | 1.7.2.2 | A13K_RS21860 or A13K_RS24325 | -
NO3rPmqpp: Respiratory nitrate reductase, periplasmic (Menaquinol), periplasmatic | Menaquinol 8 [cytosol] + Nitrate [periplasm] => H2O [periplasm] + Menaquinone 8 [cytosol] + Nitrite [periplasm] | several | - | - | -
NO2rPuqpp: Ammonia-forming cytochrome c nitrite reductase, periplasmic (Ubiquinol), periplasmatic | 2 H+ [periplasm] + Nitrite [periplasm] + 3 Ubiquinol-8 [cytosol] => 2 H2O [periplasm] + Ammonium [periplasm] + 3 Ubiquinone-8 [cytosol] | several | - | - | -
TMAOR1: Trimethylamine N-oxide reductase (menaquinol 8) | H+ + Menaquinol 8 + Trimethylamine N-oxide => H2O + Menaquinone 8 + trimethylamine | cytosol | 1.6.6.9 | A13K_RS16445 and A13K_RS16435 and A13K_RS16440 | -
TMAOR1epp: Trimethylamine N-oxide reductase menaquinol 8 (extracellular) irreversible, periplasmatic | H+ [periplasm] + Menaquinol 8 [cytosol] + Trimethylamine N-oxide [periplasm] => H2O [periplasm] + Menaquinone 8 [cytosol] + trimethylamine [periplasm] | several | - | - | -
TMAOR2epp: Trimethylamine N-oxide reductase demethylmenaquinol 8 (extracellular), periplasmatic | 2-Demethylmenaquinol 8 [cytosol] + H+ [periplasm] + Trimethylamine N-oxide [periplasm] <=> 2-Demethylmenaquinone 8 [cytosol] + H2O [periplasm] + trimethylamine [periplasm] | several | - | - | -
HYD3: Hydrogenase (Demethylmenaquinone-8: 2 protons) | 2-Demethylmenaquinone 8 + Hydrogen => 2-Demethylmenaquinol 8 | cytosol | 1.12.99.6 | (A13K_RS05415 or A13K_RS16110) and (A13K_RS05400 or A13K_RS16115) | -
DMSOR2: Dimethyl sulfoxide reductase (Demethylmenaquinol 8) | 2-Demethylmenaquinol 8 + Dimethyl sulfoxide => 2-Demethylmenaquinone 8 + Dimethyl sulfide + H2O | cytosol | 1.8.5.3 | A13K_RS16445 and A13K_RS16435 and A13K_RS16440 | -
NADH9: NADH dehydrogenase (demethylmenaquinone-8 & 0 protons) | 2-Demethylmenaquinone 8 + H+ + NADH => 2-Demethylmenaquinol 8 + NAD+ | cytosol | 1.6.5.3 | A13K_RS15055 or WP_001295966.1 | -
DMSORdmqpp: Dimethyl sulfoxide reductase (2-demethylmenaquinone), periplasmatic | 2-Demethylmenaquinol 8 [cytosol] + Dimethyl sulfoxide [periplasm] => 2-Demethylmenaquinone 8 [cytosol] + Dimethyl sulfide [periplasm] + H2O [periplasm] | several | - | - | -
TMAOR2: Trimethylamine N-oxide reductase (demethylmenaquinol 8) | 2-Demethylmenaquinol 8 + H+ + Trimethylamine N-oxide => 2-Demethylmenaquinone 8 + H2O + trimethylamine | cytosol | 1.6.6.9 | A13K_RS16440 and A13K_RS16435 and A13K_RS16445 | -
NADH5: NADH dehydrogenase (ubiquinone-8 ) | H+ + NADH + Ubiquinone-8 => NAD+ + Ubiquinol-8 | cytosol | 1.6.5.3 | WP_001295966.1 or A13K_RS15055 | -
NADH6pp: NADH dehydrogenase (ubiquinone-8 & 3.5 protons), periplasmatic | 4.5 H+ [cytosol] + NADH [cytosol] + Ubiquinone-8 [cytosol] => 3.5 H+ [periplasm] + NAD+ [cytosol] + Ubiquinol-8 [cytosol] | several | - | - | -
NO3R1pp: Nitrate reductase (Ubiquinol-8), periplasmatic | 2 H+ [cytosol] + Nitrate [cytosol] + Ubiquinol-8 [cytosol] => H2O [cytosol] + 2 H+ [periplasm] + Nitrite [cytosol] + Ubiquinone-8 [cytosol] | several | - | - | -
NO3rPuqpp: Respiratory nitrate reductase, periplasmic (Ubiquinol), periplasmatic | Nitrate [periplasm] + Ubiquinol-8 [cytosol] => H2O [periplasm] + Nitrite [periplasm] + Ubiquinone-8 [cytosol] | several | - | - | -
SNG3PQOR: sn-glycerol 3-phosphate:quinone oxidoreductase | Glycerol 3-phosphate + Chinone <=> Dihydroxyacetone phosphate + Hydroquinone | cytosol | - | WP_000448156.1 | -